P3_D2 (Mvgnu/glyclact): Aromatic Compounds Degradation, B Ketoadipate pathway
Organism: an organism or community that the file does not name
9 reactions and 6 genes.
The model file names no subsystems; reactions are grouped by the subsystem or pathway that their identifiers have in BiGG, VMH, KEGG or MetaCyc, so a group may be only a fragment of its pathway.

reaction | equation | compartment | EC | gene rule | PMID
4 hydroxybenzoate NADPHoxygen oxidoreductase  3 hydroxylating | 4-Hydroxybenzoate + H+ + NADPH + O2 => 3,4-Dihydroxybenzoate + H2O + NADP+ | cytosol | 1.14.13.2, 1.14.13.33 | HCFLCFEL_01555 | -
Protocatechuate 3 4 dioxygenase | 3,4-Dihydroxybenzoate + O2 => Cis,cis-Butadiene-1,2,4-tricarboxylate + 2 H+ | cytosol | 1.13.11.3 | - | -
3 carboxy cis cis muconate cycloisomerase | Cis,cis-Butadiene-1,2,4-tricarboxylate + H+ => 4-Carboxymuconolactone | cytosol | 5.5.1.2 | - | -
Benzoate 1,2-dioxygenase | Benzoate + H+ + NADH + O2 => Cis-1,2-Dihydroxycyclohexa-3,5-diene-1-carboxylate + NAD+ | cytosol | 1.14.12.10 | HCFLCFEL_02403 or HCFLCFEL_03148 | -
1,2-dihydrodihydroxybenzoate dehydrogenase | Cis-1,2-Dihydroxycyclohexa-3,5-diene-1-carboxylate + NAD+ => Catechol + CO2 + NADH | cytosol | 1.3.1.25 | HCFLCFEL_01620 | -
3-oxoadipate enol-lactone hydrolase | 5-Oxo-4,5-dihydrofuran-2-acetate + H2O => 3-Oxoadipate + H+ | cytosol | 3.1.1.24 | HCFLCFEL_02699 or HCFLCFEL_03713 | -
3-oxoadipate CoA-transferase | 3-Oxoadipate + Succinyl-CoA => 3-Oxoadipyl-CoA + Succinate | cytosol | 2.8.3.6 | - | -
VanillinNAD oxidoreductase | H2O + NAD+ + Vanillin => 2 H+ + NADH + Vanillate | cytosol | 1.2.1.67 | - | -
Vanillateoxygen oxidoreductase  demethylating | H+ + NADH + O2 + Vanillate => 3,4-Dihydroxybenzoate + Formaldehyde + H2O + NAD+ | cytosol | 1.14.13.82 | - | -